# De Novo Triacylglycerol Biosynthesis TG(14:1(9Z)/20:3(5Z,8Z,11Z)/22:1(13Z)) (SMP0088657, PW089676)

Organism: Rattus norvegicus
Category: Metabolic

## Description
A triglyceride (TG, triacylglycerol, TAG, or triacylglyceride) is an ester derived from glycerol and three fatty acids. Triglycerides are the main constituents of body fat in humans and other animals, as well as vegetable fat. They are also present in the blood to enable the bidirectional transference of adipose fat and blood glucose from the liver, and are a major component of human skin oils (Wikipedia). De novo biosynthesis of triglycerides is also known as the phosphatidic acid pathway, and it is mainly associated with the liver and adipose tissue. All membrane-localized enzymes are coloured dark green in the image. First, dihydroxyacetone phosphate (or glycerone phosphate) from glycolysis is used by the cytosolic enzyme glycerol-3-phosphate dehydrogenase [NAD(+)] to synthesize sn-glycerol 3-phosphate. Second, the mitochondrial outer membrane enzyme glycerol-3-phosphate acyltransferase esterifies an acyl-group to the sn-1 position of sn-glycerol 3-phosphate to form 1-acyl-sn-glycerol 3-phosphate (lysophosphatidic acid or LPA). The next three steps are localized to the endoplasmic reticulum membrane. The enzyme 1-acyl-sn-glycerol-3-phosphate acyltransferase converts LPA into phosphatidic acid (1,2-diacyl-sn-glycerol 3-phosphate) by esterifying an acyl-group to the sn-2 position of the glycerol backbone. Next, magnesium-dependent phosphatidate phosphatase catalyzes the conversion of phosphatidic acid into diacylglycerol. Last, the enzyme diacylglycerol O-acyltransferase synthesizes triacylglycerol from diacylglycerol and a fatty acyl-CoA.

## Steps
1. NADH + Dihydroxyacetone phosphate + Hydrogen Ion => NAD + Glycerol 3-phosphate; catalysed by Glycerol-3-phosphate dehydrogenase [NAD(+)], cytoplasmic (Gpd1l)
2. Myristoleoyl-CoA + Glycerol 3-phosphate => Coenzyme A + LPA(14:1(9Z)/0:0); catalysed by Glycerol-3-phosphate acyltransferase 2, mitochondrial (Gpat2)
3. Transport: LPA(14:1(9Z)/0:0) [Mitochondrial Outer Membrane] => LPA(14:1(9Z)/0:0) [Endoplasmic Reticulum Membrane]
4. Meadoyl-CoA + LPA(14:1(9Z)/0:0) => Coenzyme A + PA(14:1(9Z)/20:3(5Z,8Z,11Z)); catalysed by 1-acylglycerol-3-phosphate O-acyltransferase 1
5. Water + PA(14:1(9Z)/20:3(5Z,8Z,11Z)) => DG(14:1(9Z)/20:3(5Z,8Z,11Z)/0:0) + Phosphate; catalysed by Lipin 2
6. DG(14:1(9Z)/20:3(5Z,8Z,11Z)/0:0) + Erucoyl-CoA => Coenzyme A + TG(14:1(9Z)/20:3(5Z,8Z,11Z)/22:1(13Z)); catalysed by Diacylglycerol O-acyltransferase (Dgat1)

## Linked pathways
Glycolysis via Dihydroxyacetone phosphate

## Proteins
Glycerol-3-phosphate dehydrogenase [NAD(+)] (Gpd1l, D3ZAP9); Glycerol-3-phosphate acyltransferase 2, mitochondrial (Gpat2, D3ZI76); 1-acylglycerol-3-phosphate O-acyltransferase 1; Lipin 2; Diacylglycerol O-acyltransferase 1 (Dgat1, Q9ERM3)

## Metabolites
Coenzyme A; DG(14:1(9Z)/20:3(5Z,8Z,11Z)/0:0); Dihydroxyacetone phosphate; Erucoyl-CoA; Glycerol 3-phosphate; Hydrogen Ion; LPA(14:1(9Z)/0:0); Meadoyl-CoA; Myristoleoyl-CoA; NAD; NADH; PA(14:1(9Z)/20:3(5Z,8Z,11Z)); Phosphate; TG(14:1(9Z)/20:3(5Z,8Z,11Z)/22:1(13Z)); Water